Amino Acid Metabolism in Novosphingobium aromaticivorans DSM 12444
Subsystem of EMBL GEMs Novosphingobium aromaticivorans DSM 12444, a genome-scale metabolic model of Novosphingobium aromaticivorans DSM 12444. It holds 4 reactions and 5 genes.
The model file names no subsystems; reactions are grouped by the subsystem or pathway that their identifiers have in BiGG, VMH, KEGG or MetaCyc, so a group may be only a fragment of its pathway.

reaction | equation | compartment | EC | gene rule | PMID
L-alanine dehydrogenase | L-Alanine + H2O + NAD+ => H+ + NADH + Ammonium + Pyruvate | cytosol | 1.4.1.1 | WP_011445332.1 | -
Carboxyspermidine dehydrogenase | L-Aspartate 4-semialdehyde + H+ + NADPH + Putrescine => H2O + NADP+ + Carboxyspermidine | cytosol | 1.5.1.43 | WP_011445440.1 | -
Carboxynorspermidine decarboxylase | H+ + Carboxyspermidine => CO2 + Spermidine | cytosol | 4.1.1.96 | WP_011445442.1 | -
Ornithine transacetylase | N2-Acetyl-L-ornithine + L-Glutamate <=> N-Acetyl-L-glutamate + Ornithine | cytosol | 2.3.1.35 | WP_011445641.1 or WP_011446571.1 | -

Genes: WP_011445332.1, WP_011445442.1, WP_011445440.1, WP_011445641.1, WP_011446571.1